One subsystem of blankName (saracardoso/Metabolic_Models), a genome-scale metabolic model of Homo sapiens: 33 reactions and 16 genes.

1. MAR01847, EC 3.1.6.2
   H2O + sulfoglycolithocholate → glycolithocholate + H+ + sulfate  (cytosol)
   Genes: STS
   Evidence: PMID 1606923, 10049998 Closed in the default model.

2. MAR01848, EC 6.2.1.7
   AMP + choloyl-CoA + PPi ⇌ ATP + cholate + CoA  (endoplasmic reticulum)
   Genes: SLC27A5 or SLC27A2
   Evidence: PMID 10749848, 10884298, 438652

3. MAR01875
   cholate [extracellular] + GSH [cytosol] + HCO3- [cytosol] → cholate [cytosol] + GSH [extracellular] + HCO3- [extracellular]
   Genes: SLC7A9 or SLCO1A2 or SLCO1B3
   Evidence: PMID 11076394, 11076396, 14579113 Closed in the default model.

4. MAR01881
   cholate [extracellular] + HCO3- [cytosol] + S-glutathionyl-2-4-dinitrobenzene [cytosol] ⇌ cholate [cytosol] + HCO3- [extracellular] + S-glutathionyl-2-4-dinitrobenzene [extracellular]
   Genes: SLC7A9 or SLCO1A2 or SLCO1B3
   Evidence: PMID 11076394, 11076396, 14579113

5. MAR01876
   glycocholate [extracellular] + GSH [cytosol] + HCO3- [cytosol] ⇌ glycocholate [cytosol] + GSH [extracellular] + HCO3- [extracellular]
   Genes: SLC7A9 or SLCO1A2 or SLCO1B3
   Evidence: PMID 11076394, 11076396, 14579113

6. MAR01868
   ATP [cytosol] + glycocholate [cytosol] + H2O [cytosol] → ADP [cytosol] + glycocholate [extracellular] + H+ [cytosol] + Pi [cytosol]
   Genes: ABCB11 or ABCC3 or ABCC4 or SLC51A or SLC51B or ABCC11
   Evidence: PMID 12663868, 17404808, 11076396 Closed in the default model.

7. MAR01862
   glycocholate [extracellular] + Na+ [extracellular] → glycocholate [cytosol] + Na+ [cytosol]
   Genes: SLC10A1 or SLC10A2
   Evidence: PMID 15297262 Closed in the default model.

8. MAR01863
   glycocholate [extracellular] + 2 Na+ [extracellular] → glycocholate [cytosol] + 2 Na+ [cytosol]
   Genes: SLC10A1 or SLC10A2
   Evidence: PMID 11076396, 11819755, 17404808, 6384004 Closed in the default model.

9. MAR01883
   glutathionyl-leukotriene C4 [cytosol] + glycocholate [extracellular] + HCO3- [cytosol] → glutathionyl-leukotriene C4 [extracellular] + glycocholate [cytosol] + HCO3- [extracellular]
   Genes: SLC7A9 or SLCO1A2 or SLCO1B3
   Evidence: PMID 11076394, 11076396, 14579113 Closed in the default model.

10. MAR01886
   chenodiol [extracellular] + glutathionyl-leukotriene C4 [cytosol] + HCO3- [cytosol] ⇌ chenodiol [cytosol] + glutathionyl-leukotriene C4 [extracellular] + HCO3- [extracellular]
   Genes: SLC7A9 or SLCO1A2 or SLCO1B3
   Evidence: PMID 11076394, 11076396, 14579113

11. MAR01853
   ATP [cytosol] + chenodiol [cytosol] + H2O [cytosol] → ADP [cytosol] + chenodiol [extracellular] + H+ [cytosol] + Pi [cytosol]
   Genes: ABCC2 or ABCC1
   Evidence: PMID 14716480, 15209530, 15297262 Closed in the default model.

12. MAR01864
   chenodiol [extracellular] + 2 Na+ [extracellular] → chenodiol [cytosol] + 2 Na+ [cytosol]
   Genes: SLC10A1 or SLC10A2
   Evidence: PMID 11076396, 11819755, 17404808, 6384004 Closed in the default model.

13. MAR01887
   chenodiol [extracellular] + HCO3- [cytosol] + S-glutathionyl-2-4-dinitrobenzene [cytosol] → chenodiol [cytosol] + HCO3- [extracellular] + S-glutathionyl-2-4-dinitrobenzene [extracellular]
   Genes: SLC7A9 or SLCO1A2 or SLCO1B3
   Evidence: PMID 11076394, 11076396, 14579113 Closed in the default model.

14. MAR01877
   GSH [cytosol] + HCO3- [cytosol] + taurocholate [extracellular] ⇌ GSH [extracellular] + HCO3- [extracellular] + taurocholate [cytosol]
   Genes: SLC7A9 or SLCO1A2 or SLCO1B3
   Evidence: PMID 11076394, 11076396, 14579113

15. MAR01892
   glutathionyl-leukotriene C4 [cytosol] + HCO3- [cytosol] + taurochenodeoxycholate [extracellular] ⇌ glutathionyl-leukotriene C4 [extracellular] + HCO3- [extracellular] + taurochenodeoxycholate [cytosol]
   Genes: SLC7A9 or SLCO1A2 or SLCO1B3
   Evidence: PMID 11076394, 11076396, 14579113

16. MAR01872
   ATP [cytosol] + H2O [cytosol] + taurochenodeoxycholate [cytosol] → ADP [cytosol] + H+ [cytosol] + Pi [cytosol] + taurochenodeoxycholate [extracellular]
   Genes: ABCB11 or ABCC1 or ABCC3 or ABCC4 or SLC51A or SLC51B
   Evidence: PMID 12663868, 17404808, 11076396 Closed in the default model.

17. MAR01866
   2 Na+ [extracellular] + taurochenodeoxycholate [extracellular] → 2 Na+ [cytosol] + taurochenodeoxycholate [cytosol]
   Genes: SLC10A1 or SLC10A2
   Evidence: PMID 11076396, 11819755, 17404808, 6384004 Closed in the default model.

18. MAR01879
   GSH [cytosol] + HCO3- [cytosol] + taurochenodeoxycholate [extracellular] → GSH [extracellular] + HCO3- [extracellular] + taurochenodeoxycholate [cytosol]
   Genes: SLC7A9 or SLCO1A2 or SLCO1B3
   Evidence: PMID 11076394, 11076396, 14579113 Closed in the default model.

19. MAR01893
   HCO3- [cytosol] + S-glutathionyl-2-4-dinitrobenzene [cytosol] + taurochenodeoxycholate [extracellular] → HCO3- [extracellular] + S-glutathionyl-2-4-dinitrobenzene [extracellular] + taurochenodeoxycholate [cytosol]
   Genes: SLC7A9 or SLCO1A2 or SLCO1B3
   Evidence: PMID 11076394, 11076396, 14579113 Closed in the default model.

20. MAR01894
   HCO3- [cytosol] + S-glutathionyl-ethacrynic acid [cytosol] + taurochenodeoxycholate [extracellular] → HCO3- [extracellular] + S-glutathionyl-ethacrynic acid [extracellular] + taurochenodeoxycholate [cytosol]
   Genes: SLC7A9 or SLCO1A2 or SLCO1B3
   Evidence: PMID 11076394, 11076396, 14579113 Closed in the default model.

21. MAR01870
   ATP [cytosol] + H2O [cytosol] + taurocholate [cytosol] → ADP [cytosol] + H+ [cytosol] + Pi [cytosol] + taurocholate [extracellular]
   Genes: ABCB11 or ABCC3 or ABCC4 or SLC51A or SLC51B or ABCC11
   Evidence: PMID 12663868, 17404808, 11076396 Closed in the default model.

22. MAR01865
   2 Na+ [extracellular] + taurocholate [extracellular] → 2 Na+ [cytosol] + taurocholate [cytosol]
   Genes: SLC10A1 or SLC10A2
   Evidence: PMID 11076396, 11819755, 17404808, 6384004 Closed in the default model.

23. MAR01889
   glutathionyl-leukotriene C4 [cytosol] + HCO3- [cytosol] + taurocholate [extracellular] → glutathionyl-leukotriene C4 [extracellular] + HCO3- [extracellular] + taurocholate [cytosol]
   Genes: SLC7A9 or SLCO1A2 or SLCO1B3
   Evidence: PMID 11076394, 11076396, 14579113 Closed in the default model.

24. MAR01890
   HCO3- [cytosol] + S-glutathionyl-2-4-dinitrobenzene [cytosol] + taurocholate [extracellular] → HCO3- [extracellular] + S-glutathionyl-2-4-dinitrobenzene [extracellular] + taurocholate [cytosol]
   Genes: SLC7A9 or SLCO1A2 or SLCO1B3
   Evidence: PMID 11076394, 11076396, 14579113 Closed in the default model.

25. MAR01891
   HCO3- [cytosol] + S-glutathionyl-ethacrynic acid [cytosol] + taurocholate [extracellular] → HCO3- [extracellular] + S-glutathionyl-ethacrynic acid [extracellular] + taurocholate [cytosol]
   Genes: SLC7A9 or SLCO1A2 or SLCO1B3
   Evidence: PMID 11076394, 11076396, 14579113 Closed in the default model.

26. MAR01888
   chenodiol [extracellular] + HCO3- [cytosol] + S-glutathionyl-ethacrynic acid [cytosol] → chenodiol [cytosol] + HCO3- [extracellular] + S-glutathionyl-ethacrynic acid [extracellular]
   Genes: SLC7A9 or SLCO1A2 or SLCO1B3
   Evidence: PMID 11076394, 11076396, 14579113 Closed in the default model.

27. MAR01884
   glycocholate [extracellular] + HCO3- [cytosol] + S-glutathionyl-2-4-dinitrobenzene [cytosol] → glycocholate [cytosol] + HCO3- [extracellular] + S-glutathionyl-2-4-dinitrobenzene [extracellular]
   Genes: SLC7A9 or SLCO1A2 or SLCO1B3
   Evidence: PMID 11076394, 11076396, 14579113 Closed in the default model.

28. MAR01885
   glycocholate [extracellular] + HCO3- [cytosol] + S-glutathionyl-ethacrynic acid [cytosol] → glycocholate [cytosol] + HCO3- [extracellular] + S-glutathionyl-ethacrynic acid [extracellular]
   Genes: SLC7A9 or SLCO1A2 or SLCO1B3
   Evidence: PMID 11076394, 11076396, 14579113 Closed in the default model.

29. MAR01880
   cholate [extracellular] + glutathionyl-leukotriene C4 [cytosol] + HCO3- [cytosol] → cholate [cytosol] + glutathionyl-leukotriene C4 [extracellular] + HCO3- [extracellular]
   Genes: SLC7A9 or SLCO1A2 or SLCO1B3
   Evidence: PMID 11076394, 11076396, 14579113 Closed in the default model.

30. MAR01882
   cholate [extracellular] + HCO3- [cytosol] + S-glutathionyl-ethacrynic acid [cytosol] → cholate [cytosol] + HCO3- [extracellular] + S-glutathionyl-ethacrynic acid [extracellular]
   Genes: SLC7A9 or SLCO1A2 or SLCO1B3
   Evidence: PMID 11076394, 11076396, 14579113 Closed in the default model.

31. MAR01896
   ATP [cytosol] + bilirubin-bisglucuronoside [cytosol] + H2O [cytosol] → ADP [cytosol] + bilirubin-bisglucuronoside [extracellular] + H+ [cytosol] + Pi [cytosol]
   Genes: ABCC2 or ABCC1 or ABCC3
   Evidence: PMID 16983557, 16847695 Closed in the default model.

32. MAR01867
   glycochenodeoxycholate [extracellular] + 2 Na+ [extracellular] → glycochenodeoxycholate [cytosol] + 2 Na+ [cytosol]
   Genes: SLC10A1 or SLC10A2
   Evidence: PMID 11076396, 11819755, 17404808, 6384004 Closed in the default model.

33. MAR01874
   ATP [cytosol] + glycochenodeoxycholate [cytosol] + H2O [cytosol] → ADP [cytosol] + glycochenodeoxycholate [extracellular] + H+ [cytosol] + Pi [cytosol]
   Genes: ABCB11 or ABCC3 or ABCC4 or SLC51A or SLC51B
   Evidence: PMID 12663868, 17404808, 11076396 Closed in the default model.

Subsystem: Bile acid recycling